One subsystem of Path2Models BMID000000142233, a genome-scale metabolic model of Escherichia coli O150:H5 (strain SE15): 22 reactions and 29 genes.
The model assigns no subsystems; reactions are grouped by the KEGG pathway of their KEGG reaction, so a group may be only a fragment of its pathway. Arrows are two-way because the pipeline did not curate directions.

1. D-glucose-6-phosphate:NADP+ 1-oxidoreductase, EC 1.1.1.49
   H(+) + 6-O-phosphono-D-glucono-1,5-lactone + NADPH ⇌ NADP(+) + beta-D-glucose 6-phosphate(2-)  (intracellular)
   Genes: ECSF_1710 or MetaCyc_GIA0_1740_MONOMER

2. 6-phospho-D-gluconate:NADP+ 2-oxidoreductase (decarboxylating), EC 1.1.1.-, 1.1.1.44
   CO(2) + D-ribulose 5-phosphate(2-) + NADPH ⇌ 6-phosphonatooxy-D-gluconate + NADP(+)  (intracellular)
   Genes: ECSF_1919 or MetaCyc_GIA0_1957_MONOMER

3. 6-phospho-D-gluconate:NADP+ 2-oxidoreductase, EC 1.1.1.43
   H(+) + 6-phospho-2-dehydro-D-gluconate(3-) + NADPH ⇌ 6-phosphonatooxy-D-gluconate + NADP(+)  (intracellular)

4. Isocitrate:NADP+ oxidoreductase (decarboxylating), EC 1.1.1.42
   CO(2) + 2-oxoglutarate + NADPH ⇌ NADP(+) + isocitrate(3-)  (intracellular)
   Genes: ECSF_1036

5. glutathione:NADP+ oxidoreductase, EC 1.6.4.2, 1.8.1.7
   H(+) + glutathione disulfide(2-) + NADPH ⇌ NADP(+) + 2 glutathione  (intracellular)
   Genes: ECSF_3320 or MetaCyc_GIA0_3390_MONOMER

6. glutathione:hydrogen-peroxide oxidoreductase, EC 1.11.1.9
   hydrogen peroxide + 2 glutathione ⇌ glutathione disulfide(2-) + 2 H2O  (intracellular)
   Genes: ECSF_1571

7. gamma-L-glutamyl-L-cysteine:glycine ligase (ADP-forming), EC 6.3.2.3
   H(+) + glutathione + ADP + phosphate ⇌ glycine + ATP + L-gamma-glutamyl-L-cysteinate(1-)  (intracellular)
   Genes: ECSF_2746 or MetaCyc_GIA0_2805_MONOMER

8. L-glutamate:L-cysteine gamma-ligase (ADP-forming), EC 6.3.2.2
   H(+) + L-gamma-glutamyl-L-cysteinate(1-) + ADP + phosphate ⇌ ATP + L-cysteine zwitterion + L-glutamate  (intracellular)
   Genes: ECSF_2486 or MetaCyc_GIA0_2536_MONOMER

9. L-cysteinylglycine dipeptidase, EC 3.4.11.1, 3.4.11.2, 3.4.11.23, 3.4.13.-, 3.4.13.18, 3.4.13.3
   H2O + L-cysteinylglycine ⇌ glycine + L-cysteine zwitterion  (intracellular)
   Genes: ECSF_0853 or ECSF_4148 or ECSF_2367 or ECSF_0240

10. R04951, EC 3.4.11.1, 3.4.11.2, 3.4.11.23, 3.4.13.-
   H2O + R-S-Cysteinylglycine ⇌ S-alkyl-L-cysteine + glycine  (intracellular)
   Genes: ECSF_0853 or ECSF_4148 or ECSF_2367 or ECSF_0240

11. (5-Glutamyl)-peptide:amino-acid 5-glutamyltransferase, EC 2.3.2.2
   H2O + R-S-Glutathione ⇌ H(+) + R-S-Cysteinylglycine + L-glutamate  (intracellular)
   Genes: ECSF_3264

12. glutathione gamma-glutamylaminopeptidase, EC 2.3.2.2, 3.4.11.4, 3.4.19.13
   H2O + glutathione ⇌ L-cysteinylglycine + L-glutamate  (intracellular)
   Genes: ECSF_3264

13. glutathione:L-amino-acid 5-glutamyltransferase, EC 2.3.2.2
   H(+) + an L-amino acid + glutathione ⇌ 5-L-glutamyl amino acid + L-cysteinylglycine  (intracellular)
   Genes: ECSF_3264 or MetaCyc_GIA0_3334_MONOMER

14. (5-L-Glutamyl)-L-amino-acid 5-glutamyltransferase (cyclizing), EC 2.3.2.4
   H(+) + an L-amino acid + 5-oxo-L-prolinate ⇌ 5-L-glutamyl amino acid  (intracellular)

15. 5-oxo-L-proline amidohydrolase (ATP-hydrolysing), EC 3.5.2.9
   2 H2O + ATP + 5-oxo-L-prolinate ⇌ H(+) + ADP + L-glutamate + phosphate  (intracellular)

16. RX:glutathione R-transferase, EC 2.5.1.18
   hexyl group + R-S-Glutathione ⇌ glutathione + RX  (intracellular)
   Genes: ECSF_1498 or ECSF_2179

17. gamma-L-glutamyl-L-cysteinyl-glycine:spermidine ligase (ADP-forming), EC 6.3.1.8, 6.3.1.9
   H(+) + glutathionylspermidinium(2+) + ADP + phosphate ⇌ spermidine(3+) + ATP + glutathione  (intracellular)
   Genes: ECSF_2819 or MetaCyc_GIA0_2879_MONOMER or MetaCyc_GIA0_2939_MONOMER

18. gamma-L-glutamyl-L-cysteinyl-glycine:spermidine amidase, EC 3.5.1.-, 3.5.1.78
   spermidine(3+) + glutathione ⇌ glutathionylspermidinium(2+) + H2O  (intracellular)
   Genes: ECSF_2819

19. S-adenosylmethioninamine:putrescine 3-aminopropyltransferase, EC 2.5.1.16
   H(+) + spermidine(3+) + 5'-S-methyl-5'-thioadenosine ⇌ putrescine + S-adenosylmethioninaminium  (intracellular)
   Genes: ECSF_0134 or MetaCyc_GIA0_134_MONOMER

20. S-adenosylmethioninamine:spermidine 3-aminopropyltransferase, EC 2.5.1.16, 2.5.1.22
   H(+) + 5'-S-methyl-5'-thioadenosine + spermine(4+) ⇌ spermidine(3+) + S-adenosylmethioninaminium  (intracellular)
   Genes: ECSF_0134

21. S-adenosylmethioninamine:cadaverine 3-aminopropyltransferase, EC 2.5.1.16
   H(+) + 5'-S-methyl-5'-thioadenosine + aminopropylcadaverine ⇌ S-adenosylmethioninaminium + cadaverine  (intracellular)
   Genes: ECSF_0134

22. L-ornithine carboxy-lyase (putrescine-forming), EC 4.1.1.17
   H(+) + L-ornithinium(1+) ⇌ putrescine + CO(2)  (intracellular)
   Genes: ECSF_0628 or ECSF_2767 or MetaCyc_GIA0_644_MONOMER or MetaCyc_GIA0_2826_MONOMER

Subsystem: Glutathione metabolism